# O-Antigen nucleotide sugar biosynthesis - Thalassotalea sp. PS06
KEGG pathway thap00541
Organism: Thalassotalea sp. PS06 (Prokaryotes > Bacteria > other Gammaproteobacteria > Thalassotalea)
Projected from a reference pathway through KEGG orthologs, so not all of it need apply to this organism.
Class: Metabolism > Glycan biosynthesis and metabolism

## CMP-KDO biosynthesis, ribulose-5P => CMP-KDO (module M00063, complete in this genome)
Step 1: D-Ribulose 5-phosphate <=> D-Arabinose 5-phosphate. D-Arabinose 5-phosphate <=> D-Ribulose 5-phosphate (R01530, EC 5.3.1.13). Catalysed by arabinose-5-phosphate isomerase: FNC98_02435, FNC98_11750.
Step 2: D-Arabinose 5-phosphate => 3-Deoxy-D-manno-octulosonate 8-phosphate. 3-Deoxy-D-manno-octulosonate 8-phosphate + Orthophosphate <=> Phosphoenolpyruvate + D-Arabinose 5-phosphate + H2O (R03254, EC 2.5.1.55). Catalysed by 2-dehydro-3-deoxyphosphooctonate aldolase (KDO 8-P synthase): FNC98_10450.
Step 3: 3-Deoxy-D-manno-octulosonate 8-phosphate => 3-Deoxy-D-manno-octulosonate. 3-Deoxy-D-manno-octulosonate 8-phosphate + H2O <=> 3-Deoxy-D-manno-octulosonate + Orthophosphate (R03350, EC 3.1.3.45). Catalysed by 3-deoxy-D-manno-octulosonate 8-phosphate phosphatase (KDO 8-P phosphatase): kdsC (FNC98_02430).
Step 4: 3-Deoxy-D-manno-octulosonate => CMP-3-deoxy-D-manno-octulosonate. CTP + 3-Deoxy-D-manno-octulosonate <=> Diphosphate + CMP-3-deoxy-D-manno-octulosonate (R03351, EC 2.7.7.38). Catalysed by 3-deoxy-manno-octulosonate cytidylyltransferase (CMP-KDO synthetase): kdsB (FNC98_10590).

## dTDP-L-Rha biosynthesis, Glc-1P => dTDP-L-Rha (module M00793, complete in this genome)
Step 1: D-Glucose 1-phosphate => dTDP-glucose. dTTP + D-Glucose 1-phosphate <=> Diphosphate + dTDP-glucose (R02328, EC 2.7.7.24). Catalysed by glucose-1-phosphate thymidylyltransferase: rfbA (FNC98_04375), rfbA (FNC98_11725).
Step 2: dTDP-glucose => dTDP-4-oxo-6-deoxy-D-glucose. dTDP-glucose <=> dTDP-4-oxo-6-deoxy-D-glucose + H2O (R06513, EC 4.2.1.46). Catalysed by dTDP-glucose 4,6-dehydratase: rfbB (FNC98_11710).
Step 3: dTDP-4-oxo-6-deoxy-D-glucose <=> dTDP-4-dehydro-beta-L-rhamnose (R06514, EC 5.1.3.13). Catalysed by dTDP-4-dehydrorhamnose 3,5-epimerase: rfbC (FNC98_11720).
Step 4: dTDP-4-dehydro-beta-L-rhamnose => dTDP-L-rhamnose. dTDP-L-rhamnose + NADP+ <=> dTDP-4-dehydro-beta-L-rhamnose + NADPH + H+ (R02777, EC 1.1.1.133). Catalysed by dTDP-4-dehydrorhamnose reductase: rfbD (FNC98_04380), rfbD (FNC98_11715).

## ADP-LDmanHep biosynthesis, sedoheptulose-7P => ADP-LDmanHep (module M00064, partly present)
Step 1: Sedoheptulose 7-phosphate <=> D-glycero-beta-D-manno-Heptose 7-phosphate (R05645, EC 5.3.1.28). Catalysed by D-sedoheptulose 7-phosphate isomerase: FNC98_02550.
Step 2: D-glycero-beta-D-manno-Heptose 7-phosphate => D-glycero-beta-D-manno-Heptose 1,7-bisphosphate. ATP + D-glycero-beta-D-manno-Heptose 7-phosphate <=> ADP + D-glycero-beta-D-manno-Heptose 1,7-bisphosphate (R05646, EC 2.7.1.167). Catalysed by D-beta-D-heptose 7-phosphate kinase / D-beta-D-heptose 1-phosphate adenosyltransferase: hldE (FNC98_13475).
Step 3: D-glycero-beta-D-manno-Heptose 1,7-bisphosphate => D-glycero-beta-D-manno-Heptose 1-phosphate. D-glycero-beta-D-manno-Heptose 1,7-bisphosphate + H2O <=> D-glycero-beta-D-manno-Heptose 1-phosphate + Orthophosphate (R05647, EC 3.1.3.82). Catalysed by D-glycero-D-manno-heptose 1,7-bisphosphate phosphatase: gmhB (FNC98_05280).
Step 4: D-glycero-beta-D-manno-Heptose 1-phosphate => ADP-D-glycero-beta-D-manno-heptose. ATP + D-glycero-beta-D-manno-Heptose 1-phosphate <=> Diphosphate + ADP-D-glycero-beta-D-manno-heptose (R05644, EC 2.7.7.70). Catalysed by D-beta-D-heptose 7-phosphate kinase / D-beta-D-heptose 1-phosphate adenosyltransferase: hldE.
Step 5: ADP-D-glycero-beta-D-manno-heptose => ADP-L-glycero-beta-D-manno-heptose. Reaction R05176. No gene is listed for this step.

## GDP-DDmanHep biosynthesis, sedoheptulose-7P => GDP-DDmanHep (module M01028, partly present)
Step 1: Sedoheptulose 7-phosphate <=> D-glycero-alpha-D-manno-Heptose 7-phosphate (R09769, EC 5.3.1.28). Catalysed by D-sedoheptulose 7-phosphate isomerase: FNC98_02550.
Step 2: D-glycero-alpha-D-manno-Heptose 7-phosphate => D-glycero-alpha-D-manno-Heptose 1,7-bisphosphate. Reaction R09770. No gene is listed for this step.
Step 3: D-glycero-alpha-D-manno-Heptose 1,7-bisphosphate => D-glycero-alpha-D-manno-Heptose 1-phosphate. D-glycero-alpha-D-manno-Heptose 1,7-bisphosphate + H2O <=> D-glycero-alpha-D-manno-Heptose 1-phosphate + Orthophosphate (R09771, EC 3.1.3.83). Catalysed by D-glycero-D-manno-heptose 1,7-bisphosphate phosphatase: gmhB.
Step 4: D-glycero-alpha-D-manno-Heptose 1-phosphate => GDP-D-glycero-alpha-D-manno-heptose. Reaction R09772. No gene is listed for this step.

## UDP-GalNAcA biosynthesis, UDP-GlcNAc => UDP-GalNAcA (module M01036, partly present)
Step 1: UDP-N-acetyl-alpha-D-glucosamine => UDP-N-acetyl-2-amino-2-deoxy-D-glucuronate. UDP-N-acetyl-alpha-D-glucosamine + 2 NAD+ + H2O <=> UDP-N-acetyl-2-amino-2-deoxy-D-glucuronate + 2 NADH + 2 H+ (R00421, EC 1.1.1.136). Catalysed by UDP-N-acetyl-D-glucosamine/UDP-N-acetyl-D-galactosamine dehydrogenase: tviB (FNC98_04385).
Step 2: UDP-N-acetyl-2-amino-2-deoxy-D-glucuronate <=> UDP-N-acetyl-D-galactosaminuronic acid. Reaction R08706. No gene is listed for this step.
Step 3: From the substrate of step 1: UDP-N-acetyl-alpha-D-glucosamine => UDP-N-acetyl-D-galactosamine. Reaction R00418. No gene is listed for this step.
Step 4: UDP-N-acetyl-D-galactosamine => UDP-N-acetyl-D-galactosaminuronic acid. UDP-N-acetyl-D-galactosamine + 2 NAD+ + H2O <=> UDP-N-acetyl-D-galactosaminuronic acid + 2 NADH + 2 H+ (R06894, EC 1.1.1.-). Catalysed by UDP-N-acetyl-D-glucosamine/UDP-N-acetyl-D-galactosamine dehydrogenase: tviB.

## Further reactions
- UDP-glucose => UDP-glucuronate. UDP-glucose + H2O + 2 NAD+ <=> UDP-glucuronate + 2 NADH + 2 H+ (R00286, EC 1.1.1.22). Catalysed by UDPglucose 6-dehydrogenase: FNC98_11645, FNC98_11870.
- D-Mannose 1-phosphate <=> GDP-mannose. GTP + D-Mannose 1-phosphate <=> Diphosphate + GDP-mannose (R00885, EC 2.7.7.13). Catalysed by mannose-1-phosphate guanylyltransferase: FNC98_11885.
- D-Glucose 1-phosphate <=> UDP-glucose. UTP + D-Glucose 1-phosphate <=> Diphosphate + UDP-glucose (R00289, EC 2.7.7.9). Catalysed by UTP--glucose-1-phosphate uridylyltransferase: galU (FNC98_10720).
- N-Acetyl-alpha-D-glucosamine 1-phosphate => UDP-N-acetyl-alpha-D-glucosamine. UTP + N-Acetyl-alpha-D-glucosamine 1-phosphate <=> Diphosphate + UDP-N-acetyl-alpha-D-glucosamine (R00416, EC 2.7.7.23). Catalysed by bifunctional UDP-N-acetylglucosamine pyrophosphorylase / glucosamine-1-phosphate N-acetyltransferase: glmU (FNC98_16635).

## Modules complete in this genome
- CMP-KDO biosynthesis, ribulose-5P => CMP-KDO (M00063)
- dTDP-L-Rha biosynthesis, Glc-1P => dTDP-L-Rha (M00793)
